One subsystem of AGORA2 Fusobacterium periodonticum 2 1 31, a genome-scale metabolic model of Fusobacterium periodonticum 2 1 31, version 2.01: 32 reactions and 21 genes.

- ATP + Cobinamide + H+ <-> Adenosyl cobinamide + triphosphate(5-) in the cytosol. Cobinamide adenyltransferase (EC 2.5.1.17), encoded by 469599.3.peg.2221 or 469599.3.peg.483.
- Adenosyl cobinamide + ATP -> Adenosyl cobinamide phosphate + ADP + H+ in the cytosol. Adenosyl cobinamide kinase (EC 2.7.1.156), encoded by 469599.3.peg.1860.
- Adenosyl cobinamide phosphate + GTP + H+ -> Adenosine-GDP-cobinamide + Diphosphate in the cytosol. Adenosyl cobinamide phosphate guanyltransferase (EC 2.7.1.156), encoded by 469599.3.peg.1860.
- Adenosine-GDP-cobinamide + N1-(alpha-D-ribosyl)-5,6-dimethylbenzimidazole -> Adenosylcobalamin + GMP + H+ in the cytosol. Adenosylcobalamin 5-phosphate synthase (EC 3.1.3.73), encoded by 469599.3.peg.1861.
- ATP + Cob(I)alamin + H+ <-> Adenosylcobalamin + triphosphate(5-) in the cytosol. cob(I)alamin adenosyltransferase (EC 2.5.1.17), encoded by 469599.3.peg.2221 or 469599.3.peg.483.
- Adenosyl cobinamide + GTP -> Adenosyl cobinamide phosphate + GDP + H+ in the cytosol. Adenosyl cobinamide kinase (GTP) (EC 2.7.1.156), encoded by 469599.3.peg.1860.
- S-Adenosyl-L-methionine + Precorrin 3B -> S-Adenosyl-L-homocysteine + 3 H+ + Precorrin 4 in the cytosol. precorrin-3B C17-methyltransferase (EC 2.1.1.131), encoded by 469599.3.peg.91.
- S-Adenosyl-L-methionine + Precorrin 4 -> S-Adenosyl-L-homocysteine + H+ + Precorrin 5 in the cytosol. precorrin-4 C11-methyltransferase (EC 2.1.1.133), encoded by 469599.3.peg.99.
- H+ + NADPH + Precorrin 6A -> NADP+ + Precorrin 6B in the cytosol. precorrin-6A reductase (EC 1.3.1.54), encoded by 469599.3.peg.90.
- 2 S-Adenosyl-L-methionine + Precorrin 6B -> 2 S-Adenosyl-L-homocysteine + CO2 + 2 H+ + Precorrin 8 in the cytosol. precorrin-6Y C5,15-methyltransferase (decarboxylating) (EC 2.1.1.132), encoded by 469599.3.peg.112 and 469599.3.peg.114.
- H+ + Precorrin 8 -> Hydrogenobyrinate in the cytosol. precorrin-8X methylmutase (EC 5.4.1.2), encoded by 469599.3.peg.120.
- 2 ATP + 2 L-glutamine + H2O + Hydrogenobyrinate -> 2 ADP + 2 L-glutamate + H+ + Hydrogenobyrinate a,c diamide + Diphosphate in the cytosol. Hydrogenobyrinate  <=> Hydrogenobyrinate a,c diamide (EC 6.3.5.9, 6.3.5.11), encoded by 469599.3.peg.122.
- N1-(5-Phospho-alpha-D-ribosyl)-5,6-dimethylbenzimidazole + H2O -> phosphate + N1-(alpha-D-ribosyl)-5,6-dimethylbenzimidazole in the cytosol. alpha-ribazole 5-phosphate phosphatase (EC 3.1.3.-), encoded by 469599.3.peg.1862.
- H+ + L-Threonine O-3-phosphate -> D-1-Aminopropan-2-ol O-phosphate + CO2 in the cytosol. threonine-phosphate decarboxylase (EC 4.1.1.81), encoded by 469599.3.peg.123.
- adenosyl-cobyric acid + D-1-Aminopropan-2-ol O-phosphate + ATP -> Adenosyl cobinamide phosphate + ADP + H+ + phosphate in the cytosol. adenosylcobinamide-phosphate synthase (EC 6.3.1.10), encoded by 469599.3.peg.583.
- 2 S-Adenosyl-L-methionine + Uroporphyrinogen III -> 2 S-Adenosyl-L-homocysteine + dihydrosirohydrochlorin + H+ in the cytosol. uroporphyrinogen methyltransferase (EC 2.1.1.107), encoded by 469599.3.peg.520.
- S-Adenosyl-L-methionine + dihydrosirohydrochlorin -> S-Adenosyl-L-homocysteine + H+ + Precorrin 3 A in the cytosol. precorrin-2 C20-methyltransferase (EC 2.1.1.130), encoded by 469599.3.peg.101.
- dihydrosirohydrochlorin + NAD+ -> H+ + NADH + sirohydrochlorin in the cytosol. sirohydrochlorin dehydrogenase (NAD) (EC 1.3.1.76, 2.1.1.107), encoded by 469599.3.peg.156 or 469599.3.peg.520.
- Co2+ + sirohydrochlorin -> cobalt-precorrin 2 + H+ in the cytosol. sirohydrochlorin cobaltochelatase, irreversible (EC 4.99.1.3), encoded by 469599.3.peg.614.
- S-Adenosyl-L-methionine + cobalt-precorrin 2 -> S-Adenosyl-L-homocysteine + cobalt-precorrin 3 + H+ in the cytosol. precorrin-2 C20-methyltransferase (EC 2.1.1.130), encoded by 469599.3.peg.101.
- S-Adenosyl-L-methionine + cobalt-precorrin 3 -> S-Adenosyl-L-homocysteine + cobalt-precorrin 4 in the cytosol. precorrin-3B C17-methyltransferase (EC 2.1.1.131), encoded by 469599.3.peg.91.
- S-Adenosyl-L-methionine + cobalt-precorrin 4 -> S-Adenosyl-L-homocysteine + cobalt-precorrin 5 + H+ in the cytosol. precorrin-4 C11-methyltransferase (EC 2.1.1.133), encoded by 469599.3.peg.99.
- S-Adenosyl-L-methionine + cobalt-precorrin 5 + H2O -> Acetaldehyde + S-Adenosyl-L-homocysteine + cobalt-precorrin 6 + H+ in the cytosol. precorrin-5 C1-methyltransferase (EC 2.1.1.-), encoded by 469599.3.peg.115.
- cobalt-precorrin 6 + H+ + NADPH -> cobalt-dihydro-precorrin 6 + NADP+ in the cytosol. precorrin-6A reductase (EC 1.3.1.54), encoded by 469599.3.peg.90.
- 2 S-Adenosyl-L-methionine + cobalt-dihydro-precorrin 6 -> 2 S-Adenosyl-L-homocysteine + CO2 + cobalt-precorrin 8 + H+ in the cytosol. precorrin-6Y C5,15-methyltransferase (decarboxylating) (EC 2.1.1.132), encoded by 469599.3.peg.114.
- cobalt-precorrin 8 <-> Cobyrinate in the cytosol. precorrin-8X methylmutase (EC 5.4.1.2), encoded by 469599.3.peg.120.
- 2 ATP + Cobyrinate + 2 L-glutamine + H2O -> 2 ADP + Cob(II)yrinate a,c diamide + 2 L-glutamate + H+ + Diphosphate in the cytosol. Cob(II)yrinate a,c-diamide synthase (glutamine-hydrolysing) (EC 6.3.1.-), encoded by 469599.3.peg.122.
- 2 Cob(II)yrinate a,c diamide + NADH -> 2 Cob(I)yrinate a,c diamide + H+ + NAD+ in the cytosol. cob(II)yrinic acid a,c-diamide reductase (EC 1.16.8.1), encoded by 469599.3.peg.122.
- ATP + Cob(I)yrinate a,c diamide + H+ -> Adenosyl cobyrinate diamide + triphosphate(5-) in the cytosol. cob(I)yrinic acid a,c-diamide adenosyltransferase (EC 2.5.1.17), encoded by 469599.3.peg.2221 or 469599.3.peg.483.
- Adenosyl cobyrinate diamide + 4 ATP + 4 L-glutamine + 4 H2O -> adenosyl-cobyric acid + 4 ADP + 4 L-glutamate + 4 H+ + 4 phosphate in the cytosol. adenosylcobyric acid synthase (glutamine-hydrolysing) (EC 6.3.5.10), encoded by 469599.3.peg.1251 or 469599.3.peg.585.
- adenosyl-cobyric acid + 1-Aminopropan-2-ol + ATP -> Adenosyl cobinamide + ADP + H+ + phosphate in the cytosol. adenosylcobinamide-phosphate synthase (EC 6.3.1.10), encoded by 469599.3.peg.583.
- Fe2+ + sirohydrochlorin -> 3 H+ + Siroheme in the cytosol. sirohydrochlorin ferrochelatase (EC 2.1.1.107, 1.3.1.76, 4.99.1.4), encoded by 469599.3.peg.156.

Genes: 469599.3.peg.1860, 469599.3.peg.583, 469599.3.peg.1251, 469599.3.peg.585, 469599.3.peg.1861, 469599.3.peg.2221, 469599.3.peg.483, 469599.3.peg.101, 469599.3.peg.91, 469599.3.peg.99, 469599.3.peg.115, 469599.3.peg.114, 469599.3.peg.90, 469599.3.peg.120, 469599.3.peg.122, 469599.3.peg.112, 469599.3.peg.1862, 469599.3.peg.614, 469599.3.peg.156, 469599.3.peg.520, 469599.3.peg.123

Subsystem: Vitamin B12 metabolism